Quorum sensing - Alteromonas stellipolaris LMG 21861
KEGG pathway asq02024
Organism: Alteromonas stellipolaris LMG 21861 (Prokaryotes > Bacteria > other Gammaproteobacteria > Alteromonas)
Genes are placed on KEGG's reference pathway by orthology. The organism may not use every step.
Class: Cellular Processes > Cellular community - prokaryotes

Quorum sensing (QS) is a regulatory system that allows bacteria to share information about cell density and adjust gene expression accordingly. All QS bacteria produce and release chemical signal molecules called autoinducers (AIs) that increase in concentration as a function of cell density. The most commonly studied AIs belong to one of the following three categories: acylated homoserine lactones, also referred to as AI-1, used by Gram-negative bacteria; peptide signals, used by Gram-positive bacteria; and AI-2, used by both Gram-negative and Gram-positive bacteria. QS can be divided into at least 4 steps: production of AIs by the bacterial cell; release of AIs, either actively or passively, into the surrounding environment; recognition of AIs by specific receptors; and leading to changes in gene regulation once they exceed a threshold concentration. The processes controlled by QS include virulence, competence, conjugation, antibiotic production, motility, sporulation, and biofilm formation.

Interactions and regulation (reference wiring, genes placed by orthology)
  AVL57_09855 [glrK] activates AVL57_09845 [glrR] by phosphorylation.
  AVL57_13490 [crp]/AVL57_18155 [crp] induces expression of AVL57_19465 [zur].

Genes
  AVL57_19410: RNA chaperone Hfq [K03666]
  AVL57_09295: anthranilate synthase [K01657; EC 4.1.3.27]
  AVL57_09300: anthranilate synthase subunit II [K01658; EC 4.1.3.27]
  AVL57_05865: rhamnosyl transferase [K12990; EC 2.4.1.-]
  AVL57_09475: phospho-2-dehydro-3-deoxyheptonate aldolase [K01626; EC 2.5.1.54]
  AVL57_09910: phospho-2-dehydro-3-deoxyheptonate aldolase [K01626; EC 2.5.1.54]
  AVL57_09855: ATPase [K07711; EC 2.7.13.3]
  AVL57_09845: response regulator GlrR [K07715]
  AVL57_19020: glutamate decarboxylase [K01580; EC 4.1.1.15]
  AVL57_17145: signal peptide prediction [K02055]
  AVL57_05220: ABC transporter substrate-binding protein [K01999]
  AVL57_16920: hypothetical protein [K01728; EC 4.2.2.2]
  AVL57_04840: long-chain fatty acid--CoA ligase [K01897; EC 6.2.1.3]
  AVL57_12640: AMP-dependent synthetase [K01897; EC 6.2.1.3]
  AVL57_13780: long-chain fatty acid--CoA ligase [K01897; EC 6.2.1.3]
  AVL57_13490: cyclic nucleotide-binding protein [K10914]
  AVL57_18155: transcriptional regulator [K10914]
  AVL57_19465: XRE family transcriptional regulator [K09823]
  AVL57_02190: GTP cyclohydrolase [K01497; EC 3.5.4.25]
  ribD (AVL57_14230): bifunctional diaminohydroxyphosphoribosylaminopyrimidine deaminase/5-amino-6-(5-phosphoribosylamino)uracil reductase [K11752; EC 3.5.4.26, 1.1.1.193]
  AVL57_13275: hypothetical protein [K09936]
  AVL57_04055: RND transporter [K18139]
  AVL57_20955: membrane protein insertase YidC [K03217]
  AVL57_18665: peptidase S8 [K14645; EC 3.4.21.-]
  AVL57_05195: preprotein translocase subunit SecD [K12257]
  AVL57_19190: preprotein translocase subunit SecE [K03073]
  AVL57_07505: preprotein translocase subunit SecG [K03075]
  secY (AVL57_18600): preprotein translocase subunit SecY [K03076]
  yajC (AVL57_14760): preprotein translocase subunit YajC [K03210]
  secA (AVL57_16325): preprotein translocase subunit SecA [K03070; EC 7.4.2.8]
  AVL57_18955: hypothetical protein [K03110]
  AVL57_03440: preprotein translocase subunit SecB [K03071]
  AVL57_10010: signal recognition particle [K03106; EC 3.6.5.4]
  AVL57_17690: hypothetical protein [K08777; EC 3.4.24.-]

Compounds on the reference map, across all species
Oxygen; Orthophosphate; Sulfate; Succinate semialdehyde; 4-Aminobutanoate; L-Noradrenaline; L-Adrenaline; L-Fucose; N-Butyryl-L-homoserine lactone; N-(3-Oxooctanoyl)homoserine lactone; N-Heptanoylhomoserine lactone; N-(3-Hydroxy-7-cis-tetradecenoyl)homoserine lactone; 2-Heptyl-3-hydroxy-quinolone; AI-2; 3',5'-Cyclic diGMP; CAI-1; N-Acyl-L-homoserine lactone; cis-11-Methyl-2-dodecenoic acid; 2-Heptyl-4(1H)-quinolone; N-(4-Coumaroyl)-L-homoserine lactone; (4S)-4-Hydroxy-5-phosphooxypentane-2,3-dione; N-(3-Hydroxybutanoyl)-L-homoserine lactone; N-Hexanoyl-L-homoserine lactone; N-(3-Oxohexanoyl)-L-homoserine lactone; N-Octanoyl-L-homoserine lactone; N-3-Hydroxyoctanoyl-L-homoserine lactone; N-3-Oxo-dodecanoyl-L-homoserine lactone; cis-2-Dodecenoic acid; AIP-1; CSP; CSP; Blp; SHP2; SHP3; cCF10; iCF10; cAD1; iAD1; ComX pheromone; PhrA pentapeptide; PhrC pentapeptide; PhrE pentapeptide; PhrF pentapeptide; PhrG pentapeptide; PhrH pentapeptide; PhrK pentapeptide; NprX peptide; PapR peptide; AIP-2; AIP-3; AIP-4; AgrD peptide; AgrD1 peptide; GBAP; R-THMF

Related pathways
  Flagellar assembly
